One subsystem of AGORA2 Prevotella baroniae DSM 16972 JCM 13447, a genome-scale metabolic model of Prevotella baroniae DSM 16972 JCM 13447, version 2.01: 13 reactions and 16 genes.
Reactions are grouped by the subsystem they have in other AGORA2 strains.

reaction | equation | compartment | EC | gene rule | PMID
aspartate kinase, irreversible | L-aspartate + ATP -> 4-Phospho-L-aspartate + ADP | cytoplasm | - | K334_RS0100465 or K334_RS0103130 | -
aspartate-semialdehyde dehydrogenase | L-Aspartate 4-semialdehyde + NADP+ + phosphate <-> 4-Phospho-L-aspartate + H+ + NADPH | cytoplasm | 1.2.1.11 | K334_RS0108265 | -
homoserine dehydrogenase (NADH) | L-homoserine + NAD+ <-> L-Aspartate 4-semialdehyde + H+ + NADH | cytoplasm | 1.1.1.3 | K334_RS0103130 | -
homoserine dehydrogenase (NADPH) | L-homoserine + NADP+ <-> L-Aspartate 4-semialdehyde + H+ + NADPH | cytoplasm | 1.1.1.3 | K334_RS0103130 | -
3-Phospho-D-glycerateNAD+ 2-oxidoreductase | 3-Phospho-D-glycerate + NAD+ <-> 3-phosphonatooxypyruvate(3-) + H+ + NADH | cytoplasm | 1.1.1.95 | K334_RS0103525 or K334_RS0103990 | -
Phosphoserine Transaminase | 3-phosphonatooxypyruvate(3-) + L-glutamate -> 2-Oxoglutarate + O-Phospho-L-serine | cytoplasm | 2.6.1.52 | K334_RS0103995 | -
Phosphoserine Phosphatase (L-Serine) | H2O + O-Phospho-L-serine -> phosphate + L-serine | cytoplasm | 3.1.3.3 | K334_RS0103785 or K334_RS13325 | -
Glycine Hydroxymethyltransferase, Reversible | L-serine + 5,6,7,8-Tetrahydrofolate <-> Glycine + H2O + 5,10-Methylenetetrahydrofolate | cytoplasm | 2.1.2.1 | K334_RS0100290 | -
glycine-cleavage complex | Glycine + H+ + Lipoylprotein -> S-Aminomethyldihydrolipoylprotein + CO2 | cytoplasm | 1.4.4.2 | K334_RS0102020 or K334_RS0102025 | -
glycine cleavage complex | S-Aminomethyldihydrolipoylprotein + 5,6,7,8-Tetrahydrofolate -> Dihydrolipolprotein + 5,10-Methylenetetrahydrofolate + Ammonium | cytoplasm | 2.1.2.10 | K334_RS0102035 and K334_RS0102030 | -
glycine-cleavage complex | Dihydrolipolprotein + NAD+ -> H+ + Lipoylprotein + NADH | cytoplasm | 1.8.1.4 | K334_RS0102015 or (K334_RS0102030 and unknown gene) or (K334_RS0102025 and K334_RS0102030 and K334_RS0102020) | -
Threonine Aldolase | L-threonine <-> Acetaldehyde + Glycine | cytoplasm | 4.1.2.5 | K334_RS0106675 | -
Threonine Synthase | H2O + O-phosphonato-L-homoserine(2-) -> phosphate + L-threonine | cytoplasm | 4.2.3.1 | K334_RS0103120 | -

Genes: K334_RS0108265, K334_RS0100465, K334_RS0103130, K334_RS0102020, K334_RS0102025, K334_RS0102035, K334_RS0102030, K334_RS0102015, K334_RS0100290, K334_RS0103525, K334_RS0103990, K334_RS0103995, K334_RS0103785, K334_RS13325, K334_RS0106675, K334_RS0103120

Subsystem: Glycine, serine, alanine, and threonine metabolism